One subsystem of Path2Models BMID000000140570, a genome-scale metabolic model of Sphingobium japonicum (strain NBRC 101211 / UT26S): 21 reactions and 46 genes.
The model assigns no subsystems; reactions are grouped by the KEGG pathway of their KEGG reaction, so a group may be only a fragment of its pathway. Arrows are two-way because the pipeline did not curate directions.

reaction | equation | compartment | EC | gene rule | PMID
(S)-3-Hydroxybutanoyl-CoA hydro-lyase | H2O + crotonoyl-CoA(4-) <=> (S)-3-hydroxybutanoyl-CoA(4-) | intracellular | 4.2.1.-, 4.2.1.116, 4.2.1.17, 4.2.1.55 | SJA_C1_20710 or SJA_C1_20730 or SJA_C1_20800 or SJA_C2_03960 or MetaCyc_GHEL_3682_MONOMER or MetaCyc_GHEL_4011_MONOMER or MetaCyc_GHEL_218_MONOMER or MetaCyc_GHEL_2105_MONOMER | -
(S)-3-Hydroxybutanoyl-CoA:NAD+ oxidoreductase | H(+) + NADH(2-) + acetoacetyl-CoA(4-) <=> (S)-3-hydroxybutanoyl-CoA(4-) + NAD(+) | intracellular | 1.1.1.157, 1.1.1.211, 1.1.1.35 | SJA_C1_01440 or SJA_C1_02110 or SJA_C1_03820 or SJA_C1_20800 or SJA_C2_01730 or SJA_C2_03840 or SJA_C2_03960 or SJA_C1_34150 | -
2-oxoadipate dehydrogenase complex | CoA + 2-oxoadipate(2-) + NAD(+) <=> NADH(2-) + CO(2) + glutaryl-CoA(5-) | intracellular | 1.2.1.52, 1.2.4.2, 1.8.1.4, 2.3.1.61 | SJA_C1_24320 | -
2-Amino-3-carboxymuconate semialdehyde carboxy-lyase | 2 H(+) + cis,cis-2-amino-3-(3-oxoprop-1-enyl)but-2-enedioate <=> CO(2) + 2-aminomuconic 6-semialdehyde | intracellular | 4.1.1.45 | MetaCyc_GHEL_229_MONOMER | -
2-Aminomuconate semialdehyde:NAD+ 6-oxidoreductase | H2O + 2-aminomuconic 6-semialdehyde + NAD(+) <=> 2 H(+) + NADH(2-) + 2-Aminomuconate | intracellular | 1.2.1.32 | SJA_C1_11860 or MetaCyc_GHEL_1203_MONOMER | -
2-aminomuconate aminohydrolase | H(+) + H2O + 2-Aminomuconate <=> H(+) + NH4(+) + (3E)-2-oxohex-3-enedioate | intracellular | 3.5.99.5 | - | -
5-Hydroxykynurenamine:oxygen oxidoreductase(deaminating)(flavin-containing) | H2O + 5-hydroxykynurenamine + dioxygen <=> NH4(+) + H2O + hydrogen peroxide + quinoline-4,6-diol | intracellular | 1.4.3.4 | SJA_C2_01830 | -
3-Hydroxykynurenamine:oxygen oxidoreductase(deaminating)(flavin-containing) | dioxygen + 3-Hydroxykynurenamine <=> NH4(+) + hydrogen peroxide + quinoline-4,8-diol | intracellular | 1.4.3.4 | SJA_C2_01830 | -
5-Hydroxytryptamine:oxygen oxidoreductase(deaminating)(flavin-containing) | H(+) + H2O + serotonin + dioxygen <=> H(+) + (5-hydroxyindol-3-yl)acetaldehyde + NH4(+) + hydrogen peroxide | intracellular | 1.4.3.21, 1.4.3.22, 1.4.3.4 | SJA_C2_01830 | -
5-Hydroxyindoleacetaldehyde:NAD+ oxidoreductase | 2 H(+) + NADH(2-) + (5-hydroxyindol-3-yl)acetate <=> (5-hydroxyindol-3-yl)acetaldehyde + H2O + NAD(+) | intracellular | 1.2.1.3 | SJA_C1_05080 or SJA_C1_18760 or SJA_C2_05820 or MetaCyc_GHEL_609_MONOMER or MetaCyc_GHEL_4178_MONOMER or MetaCyc_GHEL_246_MONOMER or MetaCyc_GHEL_519_MONOMER or MetaCyc_GHEL_1411_MONOMER or MetaCyc_GHEL_1907_MONOMER or MetaCyc_GHEL_2417_MONOMER | -
5-hydroxyindoleacetaldehyde:oxygen oxidoreductase | H(+) + (5-hydroxyindol-3-yl)acetate + hydrogen peroxide <=> (5-hydroxyindol-3-yl)acetaldehyde + H2O + dioxygen | intracellular | 1.2.3.1 | SJA_C1_05080 or SJA_C1_18760 or SJA_C2_05820 | -
Tryptamine:oxygen oxidoreductase(deaminating) | H(+) + H2O + dioxygen + tryptaminium <=> H(+) + NH4(+) + hydrogen peroxide + indole-3-acetaldehyde | intracellular | 1.4.3.21, 1.4.3.22, 1.4.3.4 | SJA_C2_01830 | -
Indole-3-acetaldehyde:NAD+ oxidoreductase | H2O + indole-3-acetaldehyde + NAD(+) <=> 2 H(+) + NADH(2-) + indole-3-acetate | intracellular | 1.2.1.3 | SJA_C1_05080 or SJA_C1_18760 or SJA_C2_05820 or MetaCyc_GHEL_609_MONOMER or MetaCyc_GHEL_4178_MONOMER or MetaCyc_GHEL_246_MONOMER or MetaCyc_GHEL_519_MONOMER or MetaCyc_GHEL_1411_MONOMER or MetaCyc_GHEL_1907_MONOMER or MetaCyc_GHEL_2417_MONOMER | -
Indole-3-acetamide amidohydrolase | H2O + indole-3-acetamide <=> NH4(+) + indole-3-acetate | intracellular | 3.5.1.4 | MetaCyc_GHEL_3731_MONOMER or MetaCyc_GHEL_1913_MONOMER or MetaCyc_GHEL_3320_MONOMER | -
R02670 | 2 H(+) + 2 hydrogen peroxide + 2 superoxide + Cinnavalininate <=> 2 3-hydroxyanthranilate + 4 dioxygen | intracellular | 1.11.1.21, 1.11.1.6 | SJA_C2_05770 | -
3-Hydroxyanthranilate:oxygen 3,4-oxidoreductase (decyclizing) | H(+) + cis,cis-2-amino-3-(3-oxoprop-1-enyl)but-2-enedioate <=> 3-hydroxyanthranilate + dioxygen | intracellular | 1.13.11.6 | - | -
L-tryptophan:oxygen 2-oxidoreductase (decarboxylating) | dioxygen + L-tryptophan zwitterion <=> CO(2) + H2O + indole-3-acetamide | intracellular | 1.13.12.3 | - | -
Indole-3-acetamide hydro-lyase | indole-3-acetamide <=> indole-3-acetonitrile + H2O | intracellular | 4.2.1.84 | - | -
Acetyl-CoA:acetyl-CoA C-acetyltransferase | CoA + acetoacetyl-CoA(4-) <=> 2 acetyl-CoA(4-) | intracellular | 2.3.1.16, 2.3.1.9 | SJA_C1_01400 or SJA_C1_03950 or SJA_C1_13700 or SJA_C1_13810 or SJA_C1_14090 or SJA_C1_16980 or SJA_C1_20790 or SJA_C2_03370 or SJA_C2_03860 or SJA_C2_03970 or SJA_C2_05190 or SJA_C2_05830 | -
R04293 | H2O + quinolinate(2-) <=> cis,cis-2-amino-3-(3-oxoprop-1-enyl)but-2-enedioate | intracellular | - | - | -
L-Tryptophan:2-oxoglutarate aminotransferase | 2-oxoglutarate + L-tryptophan zwitterion <=> 3-(indol-3-yl)pyruvate + L-glutamate | intracellular | 2.6.1.27 | MetaCyc_GHEL_4023_MONOMER | -

Subsystem: Tryptophan metabolism